1261062.4 (emmamglass/bacterialvaginosis_interactions): Streptomycin biosynthesis
Organism: Gardnerella pickettii JCP8017A
6 reactions and 8 genes.
The model file names no subsystems; reactions are grouped by the subsystem or pathway that their identifiers have in BiGG, VMH, KEGG or MetaCyc, so a group may be only a fragment of its pathway.
The model names genes by KEGG entries, such as gvg:HMPREF0421_20399. These are probably homologs, not this organism's own genes.

reaction | equation | compartment | EC | gene rule | PMID
rxn33715_c: Dttp:Alpha-D-Glucose-1-Phosphate Thymidylyltransferase | TTP + Glucose-1-phosphate ⇌ PPi + dTDPglucose | cytosol | 2.7.7.24 | gvg:HMPREF0421_20399 | -
rxn33182_c: Dtdp-Glucose 4,6-Dehydratase | dTDPglucose → dTDP-4-oxo-6-deoxy-D-glucose + H2O | cytosol | 4.2.1.46 | gvh:HMPREF9231_1155 | -
rxn02000_c: dTDP-4-dehydro-6-deoxy-D-glucose 3,5-epimerase | dTDP-4-oxo-6-deoxy-D-glucose ⇌ dTDP-4-oxo-L-rhamnose | cytosol | 5.1.3.13 | mhos:CXR34_13810 | -
rxn34232_c: Hexokinase | ATP + D-Glucose ⇌ ADP + H+ + D-glucose-6-phosphate | cytosol | 2.7.1.1, 2.7.1.2 | pmo:Pmob_0855 or gvg:HMPREF0421_20897 or gvg:HMPREF0421_20174 | -
rxn38174_c: 1D-myo-inositol-3-phosphate lyase (isomerizing) | 6-O-phosphonato-alpha-D-glucopyranose → Inositol 3-phosphate | cytosol | 5.5.1.4 | gvg:HMPREF0421_20264 | -
rxn28001_c: Myo-Inositol-1(Or 4)-Monophosphatase | Inositol 3-phosphate + H2O → Phosphate + L-Inositol | cytosol | 3.1.3.25 | gvg:HMPREF0421_20796 | -

Genes: gvg:HMPREF0421_20399, pmo:Pmob_0855, gvg:HMPREF0421_20897, gvg:HMPREF0421_20174, gvg:HMPREF0421_20796, gvg:HMPREF0421_20264, gvh:HMPREF9231_1155, mhos:CXR34_13810